Organism: Homo sapiens

Associated metabolites
PC(DiMe(11,3)/20:3(5Z,11Z,14Z)-O(8,9)); PC(DiMe(11,3)/20:3(5Z,8Z,11Z)-O(14R,15S)); PC(DiMe(11,3)/20:3(5Z,8Z,14Z)-O(11S,12R)); PC(DiMe(11,3)/20:3(6,8,11)-OH(5)); PC(DiMe(11,3)/20:3(8Z,11Z,14Z)-2OH(5,6)); PC(DiMe(11,3)/20:3(8Z,11Z,14Z)-O(5,6)); PC(DiMe(11,3)/20:4(5E,8Z,12Z,14Z)-OH(11R)); PC(DiMe(11,3)/20:4(5Z,7E,11Z,14Z)-OH(9)); PC(DiMe(11,3)/20:4(5Z,8Z,10E,14Z)-OH(12S)); PC(DiMe(11,3)/20:4(5Z,8Z,11Z,13E)+=O(15)); PC(DiMe(11,3)/20:4(5Z,8Z,11Z,13E)-OH(15S)); PC(DiMe(11,3)/20:4(5Z,8Z,11Z,14Z)-OH(16R)); PC(DiMe(11,3)/20:4(5Z,8Z,11Z,14Z)-OH(17)); PC(DiMe(11,3)/20:4(5Z,8Z,11Z,14Z)-OH(18R)); PC(DiMe(11,3)/20:4(5Z,8Z,11Z,14Z)-OH(19S)); PC(DiMe(11,3)/20:4(5Z,8Z,11Z,14Z)-OH(20)); PC(DiMe(11,3)/20:4(6E,8Z,11Z,13E)-2OH(5S,15S)); PC(DiMe(11,3)/20:4(6E,8Z,11Z,14Z)+=O(5)); PC(DiMe(11,3)/20:4(6E,8Z,11Z,14Z)-OH(5S)); PC(DiMe(11,3)/20:4(6Z,8E,10E,14Z)-2OH(5S,12R)); PC(DiMe(11,3)/20:4(7E,9E,11Z,13E)-3OH(5S,6R,15S)); PC(DiMe(11,3)/20:4(8Z,11Z,14Z,17Z)-2OH(5S,6R)); PC(DiMe(11,3)/20:5(5Z,8Z,10E,14Z,17Z)-OH(12)); PC(DiMe(11,3)/20:5(5Z,8Z,11Z,14Z,16E)-OH(18)); PC(DiMe(11,3)/20:5(5Z,8Z,11Z,14Z,16E)-OH(18R)); PC(DiMe(11,3)/20:5(6E,8Z,11Z,14Z,17Z)-OH(5)); PC(DiMe(11,3)/20:5(7Z,9Z,11E,13E,17Z)-3OH(5,6,15)); PC(DiMe(11,3)/22:5(4Z,7Z,10Z,13Z,19Z)-O(16,17)); PC(DiMe(11,3)/22:6(4Z,7Z,10Z,12E,16Z,19Z)-OH(14)); PC(DiMe(11,3)/22:6(4Z,7Z,10Z,13E,15E,19Z)-OH(17)); PC(DiMe(11,3)/22:6(4Z,7Z,11E,13Z,15E,19Z)-2OH(10S,17)); PC(DiMe(11,3)/22:6(4Z,8Z,10Z,13Z,16Z,19Z)-OH(7)); PC(DiMe(11,3)/22:6(5Z,7Z,10Z,13Z,16Z,19Z)-OH(4)); PC(DiMe(11,3)/22:6(5Z,8E,10Z,13Z,15E,19Z)-2OH(7S, 17S)); PC(DiMe(11,3)/5-iso PGF2VI); PC(DiMe(11,3)/6 keto-PGF1alpha); PC(DiMe(11,3)/DiMe(11,3)); PC(DiMe(11,3)/DiMe(11,5)); PC(DiMe(11,3)/DiMe(13,5)); PC(DiMe(11,3)/DiMe(9,3)); PC(DiMe(11,3)/DiMe(9,5)); PC(DiMe(11,3)/LTE4); PC(DiMe(11,3)/MonoMe(11,3)); PC(DiMe(11,3)/MonoMe(11,5)); PC(DiMe(11,3)/MonoMe(13,5)); PC(DiMe(11,3)/MonoMe(9,5)); PC(DiMe(11,3)/PGD1); PC(DiMe(11,3)/PGD2); PC(DiMe(11,3)/PGE1); PC(DiMe(11,3)/PGE2); PC(DiMe(11,3)/PGF1alpha); PC(DiMe(11,3)/PGF2alpha); PC(DiMe(11,3)/PGJ2); PC(DiMe(11,3)/TXB2); PC(DiMe(11,5)/18:1(12Z)-2OH(9,10)); PC(DiMe(11,5)/18:1(12Z)-O(9S,10R)); PC(DiMe(11,5)/18:1(9Z)-O(12,13)); PC(DiMe(11,5)/18:2(10E,12Z)+=O(9)); PC(DiMe(11,5)/18:2(9Z,11E)+=O(13)); PC(DiMe(11,5)/18:3(10,12,15)-OH(9)); PC(DiMe(11,5)/18:3(9,11,15)-OH(13)); PC(DiMe(11,5)/20:3(5Z,11Z,14Z)-O(8,9)); PC(DiMe(11,5)/20:3(5Z,8Z,11Z)-O(14R,15S)); PC(DiMe(11,5)/20:3(5Z,8Z,14Z)-O(11S,12R)); PC(DiMe(11,5)/20:3(6,8,11)-OH(5)); PC(DiMe(11,5)/20:3(8Z,11Z,14Z)-2OH(5,6)); PC(DiMe(11,5)/20:3(8Z,11Z,14Z)-O(5,6)); PC(DiMe(11,5)/20:4(5E,8Z,12Z,14Z)-OH(11R)); PC(DiMe(11,5)/20:4(5Z,7E,11Z,14Z)-OH(9)); PC(DiMe(11,5)/20:4(5Z,8Z,10E,14Z)-OH(12S)); PC(DiMe(11,5)/20:4(5Z,8Z,11Z,13E)+=O(15)); PC(DiMe(11,5)/20:4(5Z,8Z,11Z,13E)-OH(15S)); PC(DiMe(11,5)/20:4(5Z,8Z,11Z,14Z)-OH(16R)); PC(DiMe(11,5)/20:4(5Z,8Z,11Z,14Z)-OH(17)); PC(DiMe(11,5)/20:4(5Z,8Z,11Z,14Z)-OH(18R)); PC(DiMe(11,5)/20:4(5Z,8Z,11Z,14Z)-OH(19S)); PC(DiMe(11,5)/20:4(5Z,8Z,11Z,14Z)-OH(20)); PC(DiMe(11,5)/20:4(6E,8Z,11Z,13E)-2OH(5S,15S)); PC(DiMe(11,5)/20:4(6E,8Z,11Z,14Z)+=O(5)); PC(DiMe(11,5)/20:4(6E,8Z,11Z,14Z)-OH(5S)); PC(DiMe(11,5)/20:4(6Z,8E,10E,14Z)-2OH(5S,12R)); PC(DiMe(11,5)/20:4(7E,9E,11Z,13E)-3OH(5S,6R,15S)); PC(DiMe(11,5)/20:4(8Z,11Z,14Z,17Z)-2OH(5S,6R)); PC(DiMe(11,5)/20:5(5Z,8Z,10E,14Z,17Z)-OH(12)); PC(DiMe(11,5)/20:5(5Z,8Z,11Z,14Z,16E)-OH(18)); PC(DiMe(11,5)/20:5(5Z,8Z,11Z,14Z,16E)-OH(18R)); PC(DiMe(11,5)/20:5(6E,8Z,11Z,14Z,17Z)-OH(5)); PC(DiMe(11,5)/20:5(7Z,9Z,11E,13E,17Z)-3OH(5,6,15)); PC(DiMe(11,5)/22:5(4Z,7Z,10Z,13Z,19Z)-O(16,17)); PC(DiMe(11,5)/22:6(4Z,7Z,10Z,12E,16Z,19Z)-OH(14)); PC(DiMe(11,5)/22:6(4Z,7Z,10Z,13E,15E,19Z)-OH(17)); PC(DiMe(11,5)/22:6(4Z,7Z,11E,13Z,15E,19Z)-2OH(10S,17)); PC(DiMe(11,5)/22:6(4Z,8Z,10Z,13Z,16Z,19Z)-OH(7)); PC(DiMe(11,5)/22:6(5Z,7Z,10Z,13Z,16Z,19Z)-OH(4)); PC(DiMe(11,5)/22:6(5Z,8E,10Z,13Z,15E,19Z)-2OH(7S, 17S)); PC(DiMe(11,5)/5-iso PGF2VI); PC(DiMe(11,5)/6 keto-PGF1alpha); PC(DiMe(11,5)/DiMe(11,3)); PC(DiMe(11,5)/DiMe(11,5)); PC(DiMe(11,5)/DiMe(13,5)); PC(DiMe(11,5)/DiMe(9,3)); PC(DiMe(11,5)/DiMe(9,5)); PC(DiMe(11,5)/LTE4); PC(DiMe(11,5)/MonoMe(11,3)); PC(DiMe(11,5)/MonoMe(11,5)); PC(DiMe(11,5)/MonoMe(13,5)); PC(DiMe(11,5)/MonoMe(9,5)); PC(DiMe(11,5)/PGD1); PC(DiMe(11,5)/PGD2); PC(DiMe(11,5)/PGE1); PC(DiMe(11,5)/PGE2); PC(DiMe(11,5)/PGF1alpha); PC(DiMe(11,5)/PGF2alpha); PC(DiMe(11,5)/PGJ2); PC(DiMe(11,5)/TXB2); PC(DiMe(13,5)/18:1(12Z)-2OH(9,10)); PC(DiMe(13,5)/18:1(12Z)-O(9S,10R)); PC(DiMe(13,5)/18:1(9Z)-O(12,13)); PC(DiMe(13,5)/18:2(10E,12Z)+=O(9)); PC(DiMe(13,5)/18:2(9Z,11E)+=O(13)); PC(DiMe(13,5)/18:3(10,12,15)-OH(9)); PC(DiMe(13,5)/18:3(9,11,15)-OH(13)); PC(DiMe(13,5)/20:3(5Z,11Z,14Z)-O(8,9)); PC(DiMe(13,5)/20:3(5Z,8Z,11Z)-O(14R,15S)); PC(DiMe(13,5)/20:3(5Z,8Z,14Z)-O(11S,12R)); PC(DiMe(13,5)/20:3(6,8,11)-OH(5)); PC(DiMe(13,5)/20:3(8Z,11Z,14Z)-2OH(5,6)); PC(DiMe(13,5)/20:3(8Z,11Z,14Z)-O(5,6)); PC(DiMe(13,5)/20:4(5E,8Z,12Z,14Z)-OH(11R)); PC(DiMe(13,5)/20:4(5Z,7E,11Z,14Z)-OH(9)); PC(DiMe(13,5)/20:4(5Z,8Z,10E,14Z)-OH(12S)); PC(DiMe(13,5)/20:4(5Z,8Z,11Z,13E)+=O(15)); PC(DiMe(13,5)/20:4(5Z,8Z,11Z,13E)-OH(15S)); PC(DiMe(13,5)/20:4(5Z,8Z,11Z,14Z)-OH(16R)); PC(DiMe(13,5)/20:4(5Z,8Z,11Z,14Z)-OH(17)); PC(DiMe(13,5)/20:4(5Z,8Z,11Z,14Z)-OH(18R)); PC(DiMe(13,5)/20:4(5Z,8Z,11Z,14Z)-OH(19S)); PC(DiMe(13,5)/20:4(5Z,8Z,11Z,14Z)-OH(20)); PC(DiMe(13,5)/20:4(6E,8Z,11Z,13E)-2OH(5S,15S)); PC(DiMe(13,5)/20:4(6E,8Z,11Z,14Z)+=O(5)); PC(DiMe(13,5)/20:4(6E,8Z,11Z,14Z)-OH(5S)); PC(DiMe(13,5)/20:4(6Z,8E,10E,14Z)-2OH(5S,12R)); PC(DiMe(13,5)/20:4(7E,9E,11Z,13E)-3OH(5S,6R,15S)); PC(DiMe(13,5)/20:4(8Z,11Z,14Z,17Z)-2OH(5S,6R)); PC(DiMe(13,5)/20:5(5Z,8Z,10E,14Z,17Z)-OH(12)); PC(DiMe(13,5)/20:5(5Z,8Z,11Z,14Z,16E)-OH(18)); PC(DiMe(13,5)/20:5(5Z,8Z,11Z,14Z,16E)-OH(18R)); PC(DiMe(13,5)/20:5(6E,8Z,11Z,14Z,17Z)-OH(5)); PC(DiMe(13,5)/20:5(7Z,9Z,11E,13E,17Z)-3OH(5,6,15)); PC(DiMe(13,5)/22:5(4Z,7Z,10Z,13Z,19Z)-O(16,17)); PC(DiMe(13,5)/22:6(4Z,7Z,10Z,12E,16Z,19Z)-OH(14)); PC(DiMe(13,5)/22:6(4Z,7Z,10Z,13E,15E,19Z)-OH(17)); PC(DiMe(13,5)/22:6(4Z,7Z,11E,13Z,15E,19Z)-2OH(10S,17)); PC(DiMe(13,5)/22:6(4Z,8Z,10Z,13Z,16Z,19Z)-OH(7)); PC(DiMe(13,5)/22:6(5Z,7Z,10Z,13Z,16Z,19Z)-OH(4)); PC(DiMe(13,5)/22:6(5Z,8E,10Z,13Z,15E,19Z)-2OH(7S, 17S)); PC(DiMe(13,5)/5-iso PGF2VI); PC(DiMe(13,5)/6 keto-PGF1alpha); PC(DiMe(13,5)/DiMe(11,3)); PC(DiMe(13,5)/DiMe(11,5)); PC(DiMe(13,5)/DiMe(13,5)); PC(DiMe(13,5)/DiMe(9,3)); PC(DiMe(13,5)/DiMe(9,5)); PC(DiMe(13,5)/LTE4); PC(DiMe(13,5)/MonoMe(11,3)); PC(DiMe(13,5)/MonoMe(11,5)); PC(DiMe(13,5)/MonoMe(13,5)); PC(DiMe(13,5)/MonoMe(9,5)); PC(DiMe(13,5)/PGD1); PC(DiMe(13,5)/PGD2); PC(DiMe(13,5)/PGE1); PC(DiMe(13,5)/PGE2); PC(DiMe(13,5)/PGF1alpha); PC(DiMe(13,5)/PGF2alpha); PC(DiMe(13,5)/PGJ2); PC(DiMe(13,5)/TXB2); PC(DiMe(9,3)/18:1(12Z)-2OH(9,10)); PC(DiMe(9,3)/18:1(12Z)-O(9S,10R)); PC(DiMe(9,3)/18:1(9Z)-O(12,13)); PC(DiMe(9,3)/18:2(10E,12Z)+=O(9)); PC(DiMe(9,3)/18:2(9Z,11E)+=O(13)); PC(DiMe(9,3)/18:3(10,12,15)-OH(9)); PC(DiMe(9,3)/18:3(9,11,15)-OH(13)); PC(DiMe(9,3)/20:3(5Z,11Z,14Z)-O(8,9)); PC(DiMe(9,3)/20:3(5Z,8Z,11Z)-O(14R,15S)); PC(DiMe(9,3)/20:3(5Z,8Z,14Z)-O(11S,12R)); PC(DiMe(9,3)/20:3(6,8,11)-OH(5)); PC(DiMe(9,3)/20:3(8Z,11Z,14Z)-2OH(5,6)); PC(DiMe(9,3)/20:3(8Z,11Z,14Z)-O(5,6)); PC(DiMe(9,3)/20:4(5E,8Z,12Z,14Z)-OH(11R)); PC(DiMe(9,3)/20:4(5Z,7E,11Z,14Z)-OH(9)); PC(DiMe(9,3)/20:4(5Z,8Z,10E,14Z)-OH(12S)); PC(DiMe(9,3)/20:4(5Z,8Z,11Z,13E)+=O(15)); PC(DiMe(9,3)/20:4(5Z,8Z,11Z,13E)-OH(15S)); PC(DiMe(9,3)/20:4(5Z,8Z,11Z,14Z)-OH(16R)); PC(DiMe(9,3)/20:4(5Z,8Z,11Z,14Z)-OH(17)); PC(DiMe(9,3)/20:4(5Z,8Z,11Z,14Z)-OH(18R)); PC(DiMe(9,3)/20:4(5Z,8Z,11Z,14Z)-OH(19S)); PC(DiMe(9,3)/20:4(5Z,8Z,11Z,14Z)-OH(20)); PC(DiMe(9,3)/20:4(6E,8Z,11Z,13E)-2OH(5S,15S)); PC(DiMe(9,3)/20:4(6E,8Z,11Z,14Z)+=O(5)); PC(DiMe(9,3)/20:4(6E,8Z,11Z,14Z)-OH(5S)); PC(DiMe(9,3)/20:4(6Z,8E,10E,14Z)-2OH(5S,12R)); PC(DiMe(9,3)/20:4(7E,9E,11Z,13E)-3OH(5S,6R,15S)); PC(DiMe(9,3)/20:4(8Z,11Z,14Z,17Z)-2OH(5S,6R)); PC(DiMe(9,3)/20:5(5Z,8Z,10E,14Z,17Z)-OH(12)); PC(DiMe(9,3)/20:5(5Z,8Z,11Z,14Z,16E)-OH(18)); PC(DiMe(9,3)/20:5(5Z,8Z,11Z,14Z,16E)-OH(18R)); PC(DiMe(9,3)/20:5(6E,8Z,11Z,14Z,17Z)-OH(5)); PC(DiMe(9,3)/20:5(7Z,9Z,11E,13E,17Z)-3OH(5,6,15)); PC(DiMe(9,3)/22:5(4Z,7Z,10Z,13Z,19Z)-O(16,17)); PC(DiMe(9,3)/22:6(4Z,7Z,10Z,12E,16Z,19Z)-OH(14)); PC(DiMe(9,3)/22:6(4Z,7Z,10Z,13E,15E,19Z)-OH(17)); PC(DiMe(9,3)/22:6(4Z,7Z,11E,13Z,15E,19Z)-2OH(10S,17)); PC(DiMe(9,3)/22:6(4Z,8Z,10Z,13Z,16Z,19Z)-OH(7)); PC(DiMe(9,3)/22:6(5Z,7Z,10Z,13Z,16Z,19Z)-OH(4)); PC(DiMe(9,3)/22:6(5Z,8E,10Z,13Z,15E,19Z)-2OH(7S, 17S)); PC(DiMe(9,3)/5-iso PGF2VI); PC(DiMe(9,3)/6 keto-PGF1alpha); PC(DiMe(9,3)/DiMe(11,3)); PC(DiMe(9,3)/DiMe(11,5)); PC(DiMe(9,3)/DiMe(13,5)); PC(DiMe(9,3)/DiMe(9,3)); PC(DiMe(9,3)/DiMe(9,5)); PC(DiMe(9,3)/LTE4); PC(DiMe(9,3)/MonoMe(11,3)); PC(DiMe(9,3)/MonoMe(11,5)); PC(DiMe(9,3)/MonoMe(13,5)); PC(DiMe(9,3)/MonoMe(9,5)); PC(DiMe(9,3)/PGD1); PC(DiMe(9,3)/PGD2); PC(DiMe(9,3)/PGE1); PC(DiMe(9,3)/PGE2); PC(DiMe(9,3)/PGF1alpha); PC(DiMe(9,3)/PGF2alpha); PC(DiMe(9,3)/PGJ2); PC(DiMe(9,3)/TXB2); PC(DiMe(9,5)/18:1(12Z)-2OH(9,10)); PC(DiMe(9,5)/18:1(12Z)-O(9S,10R)); PC(DiMe(9,5)/18:1(9Z)-O(12,13)); PC(DiMe(9,5)/18:2(10E,12Z)+=O(9)); PC(DiMe(9,5)/18:2(9Z,11E)+=O(13)); PC(DiMe(9,5)/18:3(10,12,15)-OH(9)); PC(DiMe(9,5)/18:3(9,11,15)-OH(13)); PC(DiMe(9,5)/20:3(5Z,11Z,14Z)-O(8,9)); PC(DiMe(9,5)/20:3(5Z,8Z,11Z)-O(14R,15S)); PC(DiMe(9,5)/20:3(5Z,8Z,14Z)-O(11S,12R)); PC(DiMe(9,5)/20:3(6,8,11)-OH(5)); PC(DiMe(9,5)/20:3(8Z,11Z,14Z)-2OH(5,6)); PC(DiMe(9,5)/20:3(8Z,11Z,14Z)-O(5,6)); PC(DiMe(9,5)/20:4(5E,8Z,12Z,14Z)-OH(11R)); PC(DiMe(9,5)/20:4(5Z,7E,11Z,14Z)-OH(9)); PC(DiMe(9,5)/20:4(5Z,8Z,10E,14Z)-OH(12S)); PC(DiMe(9,5)/20:4(5Z,8Z,11Z,13E)+=O(15)); PC(DiMe(9,5)/20:4(5Z,8Z,11Z,13E)-OH(15S)); PC(DiMe(9,5)/20:4(5Z,8Z,11Z,14Z)-OH(16R)); PC(DiMe(9,5)/20:4(5Z,8Z,11Z,14Z)-OH(17)); PC(DiMe(9,5)/20:4(5Z,8Z,11Z,14Z)-OH(18R)); PC(DiMe(9,5)/20:4(5Z,8Z,11Z,14Z)-OH(19S)); PC(DiMe(9,5)/20:4(5Z,8Z,11Z,14Z)-OH(20)); PC(DiMe(9,5)/20:4(6E,8Z,11Z,13E)-2OH(5S,15S)); PC(DiMe(9,5)/20:4(6E,8Z,11Z,14Z)+=O(5)); PC(DiMe(9,5)/20:4(6E,8Z,11Z,14Z)-OH(5S)); PC(DiMe(9,5)/20:4(6Z,8E,10E,14Z)-2OH(5S,12R)); PC(DiMe(9,5)/20:4(7E,9E,11Z,13E)-3OH(5S,6R,15S)); PC(DiMe(9,5)/20:4(8Z,11Z,14Z,17Z)-2OH(5S,6R)); PC(DiMe(9,5)/20:5(5Z,8Z,10E,14Z,17Z)-OH(12)); PC(DiMe(9,5)/20:5(5Z,8Z,11Z,14Z,16E)-OH(18)); PC(DiMe(9,5)/20:5(5Z,8Z,11Z,14Z,16E)-OH(18R)); PC(DiMe(9,5)/20:5(6E,8Z,11Z,14Z,17Z)-OH(5)); PC(DiMe(9,5)/20:5(7Z,9Z,11E,13E,17Z)-3OH(5,6,15)); PC(DiMe(9,5)/22:5(4Z,7Z,10Z,13Z,19Z)-O(16,17)); PC(DiMe(9,5)/22:6(4Z,7Z,10Z,12E,16Z,19Z)-OH(14)); PC(DiMe(9,5)/22:6(4Z,7Z,10Z,13E,15E,19Z)-OH(17)); PC(DiMe(9,5)/22:6(4Z,7Z,11E,13Z,15E,19Z)-2OH(10S,17)); PC(DiMe(9,5)/22:6(4Z,8Z,10Z,13Z,16Z,19Z)-OH(7)); PC(DiMe(9,5)/22:6(5Z,7Z,10Z,13Z,16Z,19Z)-OH(4)); PC(DiMe(9,5)/22:6(5Z,8E,10Z,13Z,15E,19Z)-2OH(7S, 17S)); PC(DiMe(9,5)/5-iso PGF2VI); PC(DiMe(9,5)/6 keto-PGF1alpha); PC(DiMe(9,5)/DiMe(11,3)); PC(DiMe(9,5)/DiMe(11,5)); PC(DiMe(9,5)/DiMe(13,5)); PC(DiMe(9,5)/DiMe(9,3)); PC(DiMe(9,5)/DiMe(9,5)); PC(DiMe(9,5)/LTE4); PC(DiMe(9,5)/MonoMe(11,3)); PC(DiMe(9,5)/MonoMe(11,5)); PC(DiMe(9,5)/MonoMe(13,5)); PC(DiMe(9,5)/MonoMe(9,5)); PC(DiMe(9,5)/PGD1); PC(DiMe(9,5)/PGD2); PC(DiMe(9,5)/PGE1); PC(DiMe(9,5)/PGE2); PC(DiMe(9,5)/PGF1alpha); PC(DiMe(9,5)/PGF2alpha); PC(DiMe(9,5)/PGJ2); PC(DiMe(9,5)/TXB2); PC(LTE4/14:0); PC(LTE4/14:1(9Z)); PC(LTE4/15:0); PC(LTE4/16:0); PC(LTE4/16:1(9Z)); PC(LTE4/17:0); PC(LTE4/18:0); PC(LTE4/18:1(11Z)); PC(LTE4/18:1(9Z)); PC(LTE4/18:2(9Z,12Z)); PC(LTE4/18:3(6Z,9Z,12Z)); PC(LTE4/18:3(9Z,12Z,15Z)); PC(LTE4/18:4(6Z,9Z,12Z,15Z)); PC(LTE4/20:0); PC(LTE4/20:1(11Z)); PC(LTE4/20:2(11Z,14Z)); PC(LTE4/20:3(5Z,8Z,11Z)); PC(LTE4/20:3(8Z,11Z,14Z)); PC(LTE4/20:4(5Z,8Z,11Z,14Z)); PC(LTE4/20:4(8Z,11Z,14Z,17Z)); PC(LTE4/20:5(5Z,8Z,11Z,14Z,17Z)); PC(LTE4/22:0); PC(LTE4/22:1(13Z)); PC(LTE4/22:2(13Z,16Z)); PC(LTE4/22:3(10Z,13Z,16Z)); PC(LTE4/22:4(7Z,10Z,13Z,16Z)); PC(LTE4/22:5(4Z,7Z,10Z,13Z,16Z)); PC(LTE4/22:5(7Z,10Z,13Z,16Z,19Z)); PC(LTE4/22:6(4Z,7Z,10Z,13Z,16Z,19Z)); PC(LTE4/24:0); PC(LTE4/24:1(15Z)); PC(LTE4/2:0); PC(LTE4/DiMe(11,3)); PC(LTE4/DiMe(11,5)); PC(LTE4/DiMe(13,5)); PC(LTE4/DiMe(9,3)); PC(LTE4/DiMe(9,5)); PC(LTE4/P-16:0); PC(LTE4/P-18:0); PC(LTE4/P-18:1(11Z)); PC(LTE4/P-18:1(9Z)); PC(MonoMe(11,3)/DiMe(11,3)); PC(MonoMe(11,3)/DiMe(11,5)); PC(MonoMe(11,3)/DiMe(13,5)); PC(MonoMe(11,3)/DiMe(9,3)); PC(MonoMe(11,3)/DiMe(9,5)); PC(MonoMe(11,3)/MonoMe(11,3)); PC(MonoMe(11,3)/MonoMe(11,5)); PC(MonoMe(11,3)/MonoMe(13,5)); PC(MonoMe(11,3)/MonoMe(9,5)); PC(MonoMe(11,5)/DiMe(11,3)); PC(MonoMe(11,5)/DiMe(11,5)); PC(MonoMe(11,5)/DiMe(13,5)); PC(MonoMe(11,5)/DiMe(9,3)); PC(MonoMe(11,5)/DiMe(9,5)); PC(MonoMe(11,5)/MonoMe(11,3)); PC(MonoMe(11,5)/MonoMe(11,5)); PC(MonoMe(11,5)/MonoMe(13,5)); PC(MonoMe(11,5)/MonoMe(9,5)); PC(MonoMe(13,5)/DiMe(11,3)); PC(MonoMe(13,5)/DiMe(11,5)); PC(MonoMe(13,5)/DiMe(13,5)); PC(MonoMe(13,5)/DiMe(9,3)); PC(MonoMe(13,5)/DiMe(9,5)); PC(MonoMe(13,5)/MonoMe(11,3)); PC(MonoMe(13,5)/MonoMe(11,5)); PC(MonoMe(13,5)/MonoMe(13,5)); PC(MonoMe(13,5)/MonoMe(9,5)); PC(MonoMe(9,5)/DiMe(11,3)); PC(MonoMe(9,5)/DiMe(11,5)); PC(MonoMe(9,5)/DiMe(13,5)); PC(MonoMe(9,5)/DiMe(9,3)); PC(MonoMe(9,5)/DiMe(9,5)); PC(MonoMe(9,5)/MonoMe(11,3)); PC(MonoMe(9,5)/MonoMe(11,5)); PC(MonoMe(9,5)/MonoMe(13,5)); PC(MonoMe(9,5)/MonoMe(9,5)); PC(O-14:0/16:0); PC(O-14:0/16:1(9Z)); PC(O-16:0/14:1(9Z)); PC(O-16:0/16:1(9Z)); PC(O-16:0/18:0); PC(O-16:0/18:2(9Z,12Z)); PC(O-16:0/20:0); PC(O-16:0/20:3(8Z,11Z,14Z)); PC(O-16:0/20:4(8Z,11Z,14Z,17Z)); PC(O-16:0/20:5(5Z,8Z,11Z,14Z,17Z)); PC(O-16:0/22:0); PC(O-16:0/22:6(4Z,7Z,10Z,13Z,16Z,19Z)); PC(O-16:1(9Z)/14:1(9Z)); PC(O-16:1(9Z)/16:1(9Z)); PC(O-16:1(9Z)/18:0); PC(O-16:1(9Z)/18:2(9Z,12Z)); PC(O-16:1(9Z)/20:0); PC(O-16:1(9Z)/20:4(8Z,11Z,14Z,17Z)); PC(O-16:1(9Z)/22:0); PC(O-18:0/18:0); PC(O-18:0/18:2(9Z,12Z)); PC(O-18:0/20:0); PC(O-18:0/20:4(8Z,11Z,14Z,17Z)); PC(O-18:0/22:0); PC(O-18:0/22:6(4Z,7Z,10Z,13Z,16Z,19Z)); PC(O-18:0/24:0); PC(O-18:1(11Z)/16:0); PC(O-18:1(11Z)/18:2(9Z,12Z)); PC(O-18:1(9Z)/16:0); PC(O-18:1(9Z)/18:0); PC(O-18:1(9Z)/18:1(11Z)); PC(O-18:1(9Z)/18:2(9Z,12Z)); PC(O-18:1(9Z)/20:0); PC(O-18:1(9Z)/20:1(11Z)); PC(O-18:1(9Z)/20:4(8Z,11Z,14Z,17Z)); PC(O-18:1(9Z)/22:0); PC(O-18:1(9Z)/24:0); PC(O-18:2(9Z,12Z)/18:2(9Z,12Z)); PC(O-18:2(9Z,12Z)/20:0); PC(O-18:2(9Z,12Z)/22:0); PC(O-18:2(9Z,12Z)/24:0); PC(O-20:0/18:3(6Z,9Z,12Z)); PC(O-20:0/18:3(9Z,12Z,15Z)); PC(O-20:0/20:0); PC(O-20:0/20:4(8Z,11Z,14Z,17Z)); PC(O-20:0/22:0); PC(O-20:1(11Z)/20:4(8Z,11Z,14Z,17Z)); PC(O-22:0/18:3(6Z,9Z,12Z)); PC(O-22:0/18:3(9Z,12Z,15Z)); PC(O-22:0/20:1(11Z)); PC(O-22:0/20:4(8Z,11Z,14Z,17Z)); PC(O-22:0/22:3(10Z,13Z,16Z)); PC(O-22:0/22:6(4Z,7Z,10Z,13Z,16Z,19Z)); PC(O-22:1(13Z)/20:4(8Z,11Z,14Z,17Z)); PC(O-22:1(13Z)/22:2(13Z,16Z)); PC(O-22:1(13Z)/22:3(10Z,13Z,16Z)); PC(O-22:2(13Z,16Z)/20:2(11Z,14Z)); PC(O-22:2(13Z,16Z)/22:2(13Z,16Z)); PC(O-22:2(13Z,16Z)/22:3(10Z,13Z,16Z)); PC(O-22:3(10Z,13Z,16Z)/22:3(10Z,13Z,16Z)); PC(O-24:0/18:3(6Z,9Z,12Z)); PC(O-24:0/18:3(9Z,12Z,15Z)); PC(O-24:0/20:4(8Z,11Z,14Z,17Z)); PC(PGD1/14:0); PC(PGD1/14:1(9Z)); PC(PGD1/16:0); PC(PGD1/16:1(9Z)); PC(PGD1/17:0); PC(PGD1/18:0); PC(PGD1/18:1(11Z)); PC(PGD1/18:1(9Z)); PC(PGD1/18:2(9Z,12Z)); PC(PGD1/18:3(6Z,9Z,12Z)); PC(PGD1/18:3(9Z,12Z,15Z)); PC(PGD1/18:4(6Z,9Z,12Z,15Z)); PC(PGD1/20:0); PC(PGD1/20:1(11Z)); PC(PGD1/20:2(11Z,14Z)); PC(PGD1/20:3(5Z,8Z,11Z)); PC(PGD1/20:3(8Z,11Z,14Z)); PC(PGD1/20:4(5Z,8Z,11Z,14Z)); PC(PGD1/20:4(8Z,11Z,14Z,17Z)); PC(PGD1/20:5(5Z,8Z,11Z,14Z,17Z)); PC(PGD1/22:0); PC(PGD1/22:1(13Z)); PC(PGD1/22:2(13Z,16Z)); PC(PGD1/22:3(10Z,13Z,16Z)); PC(PGD1/22:4(7Z,10Z,13Z,16Z)); PC(PGD1/22:5(4Z,7Z,10Z,13Z,16Z)); PC(PGD1/22:5(7Z,10Z,13Z,16Z,19Z)); PC(PGD1/22:6(4Z,7Z,10Z,13Z,16Z,19Z)); PC(PGD1/24:0); PC(PGD1/24:1(15Z)); PC(PGD1/2:0); PC(PGD1/DiMe(11,3)); PC(PGD1/DiMe(11,5)); PC(PGD1/DiMe(13,5)); PC(PGD1/DiMe(9,3)); PC(PGD1/DiMe(9,5)); PC(PGD1/P-16:0); PC(PGD1/P-18:0); PC(PGD1/P-18:1(11Z)); PC(PGD1/P-18:1(9Z)); PC(PGD2/14:0); PC(PGD2/14:1(9Z)); PC(PGD2/15:0); PC(PGD2/16:0); PC(PGD2/16:1(9Z)); PC(PGD2/17:0); PC(PGD2/18:0); PC(PGD2/18:1(11Z)); PC(PGD2/18:1(9Z)); PC(PGD2/18:2(9Z,12Z)); PC(PGD2/18:3(6Z,9Z,12Z)); PC(PGD2/18:3(9Z,12Z,15Z)); PC(PGD2/18:4(6Z,9Z,12Z,15Z)); PC(PGD2/20:0); PC(PGD2/20:1(11Z)); PC(PGD2/20:2(11Z,14Z)); PC(PGD2/20:3(5Z,8Z,11Z)); PC(PGD2/20:3(8Z,11Z,14Z)); PC(PGD2/20:4(5Z,8Z,11Z,14Z)); PC(PGD2/20:4(8Z,11Z,14Z,17Z)); PC(PGD2/20:5(5Z,8Z,11Z,14Z,17Z)); PC(PGD2/22:0); PC(PGD2/22:1(13Z)); PC(PGD2/22:2(13Z,16Z)); PC(PGD2/22:3(10Z,13Z,16Z)); PC(PGD2/22:4(7Z,10Z,13Z,16Z)); PC(PGD2/22:5(4Z,7Z,10Z,13Z,16Z)); PC(PGD2/22:5(7Z,10Z,13Z,16Z,19Z)); PC(PGD2/22:6(4Z,7Z,10Z,13Z,16Z,19Z)); PC(PGD2/24:0); PC(PGD2/24:1(15Z)); PC(PGD2/2:0); PC(PGD2/DiMe(11,3)); PC(PGD2/DiMe(11,5)); PC(PGD2/DiMe(13,5)); PC(PGD2/DiMe(9,3)); PC(PGD2/DiMe(9,5)); PC(PGD2/P-16:0); PC(PGD2/P-18:0); PC(PGD2/P-18:1(11Z)); PC(PGD2/P-18:1(9Z)); PC(PGE1/14:0); PC(PGE1/14:1(9Z)); PC(PGE1/15:0); PC(PGE1/16:0); PC(PGE1/16:1(9Z)); PC(PGE1/17:0); PC(PGE1/18:0); PC(PGE1/18:1(11Z)); PC(PGE1/18:1(9Z)); PC(PGE1/18:2(9Z,12Z)); PC(PGE1/18:3(6Z,9Z,12Z)); PC(PGE1/18:3(9Z,12Z,15Z)); PC(PGE1/18:4(6Z,9Z,12Z,15Z)); PC(PGE1/20:0); PC(PGE1/20:1(11Z)); PC(PGE1/20:2(11Z,14Z)); PC(PGE1/20:3(5Z,8Z,11Z)); PC(PGE1/20:3(8Z,11Z,14Z)); PC(PGE1/20:4(5Z,8Z,11Z,14Z)); PC(PGE1/20:4(8Z,11Z,14Z,17Z)); PC(PGE1/20:5(5Z,8Z,11Z,14Z,17Z)); PC(PGE1/22:0); PC(PGE1/22:1(13Z)); PC(PGE1/22:2(13Z,16Z)); PC(PGE1/22:3(10Z,13Z,16Z)); PC(PGE1/22:4(7Z,10Z,13Z,16Z)); PC(PGE1/22:5(4Z,7Z,10Z,13Z,16Z)); PC(PGE1/22:5(7Z,10Z,13Z,16Z,19Z)); PC(PGE1/22:6(4Z,7Z,10Z,13Z,16Z,19Z)); PC(PGE1/24:0); PC(PGE1/24:1(15Z)); PC(PGE1/2:0); PC(PGE1/DiMe(11,3)); PC(PGE1/DiMe(11,5)); PC(PGE1/DiMe(13,5)); PC(PGE1/DiMe(9,3)); PC(PGE1/DiMe(9,5)); PC(PGE1/P-16:0); PC(PGE1/P-18:0); PC(PGE1/P-18:1(11Z)); PC(PGE1/P-18:1(9Z)); PC(PGE2/14:0); PC(PGE2/14:1(9Z)); PC(PGE2/15:0); PC(PGE2/16:0); PC(PGE2/16:1(9Z)); PC(PGE2/17:0); PC(PGE2/18:0); PC(PGE2/18:1(11Z)); PC(PGE2/18:1(9Z)); PC(PGE2/18:2(9Z,12Z)); PC(PGE2/18:3(6Z,9Z,12Z)); PC(PGE2/18:3(9Z,12Z,15Z)); PC(PGE2/18:4(6Z,9Z,12Z,15Z)); PC(PGE2/20:0); PC(PGE2/20:1(11Z)); PC(PGE2/20:2(11Z,14Z)); PC(PGE2/20:3(5Z,8Z,11Z)); PC(PGE2/20:3(8Z,11Z,14Z)); PC(PGE2/20:4(5Z,8Z,11Z,14Z)); PC(PGE2/20:4(8Z,11Z,14Z,17Z)); PC(PGE2/20:5(5Z,8Z,11Z,14Z,17Z)); PC(PGE2/22:0); PC(PGE2/22:1(13Z)); PC(PGE2/22:2(13Z,16Z)); PC(PGE2/22:3(10Z,13Z,16Z)); PC(PGE2/22:4(7Z,10Z,13Z,16Z)); PC(PGE2/22:5(4Z,7Z,10Z,13Z,16Z)); PC(PGE2/22:5(7Z,10Z,13Z,16Z,19Z)); PC(PGE2/22:6(4Z,7Z,10Z,13Z,16Z,19Z)); PC(PGE2/24:0); PC(PGE2/24:1(15Z)); PC(PGE2/2:0); PC(PGE2/DiMe(11,3)); PC(PGE2/DiMe(11,5)); PC(PGE2/DiMe(13,5)); PC(PGE2/DiMe(9,3)); PC(PGE2/DiMe(9,5)); PC(PGE2/P-16:0); PC(PGE2/P-18:0); PC(PGE2/P-18:1(11Z)); PC(PGE2/P-18:1(9Z)); PC(PGF1alpha/14:0); PC(PGF1alpha/14:1(9Z)); PC(PGF1alpha/15:0); PC(PGF1alpha/16:0); PC(PGF1alpha/16:1(9Z)); PC(PGF1alpha/17:0); PC(PGF1alpha/18:0); PC(PGF1alpha/18:1(11Z)); PC(PGF1alpha/18:1(9Z)); PC(PGF1alpha/18:2(9Z,12Z)); PC(PGF1alpha/18:3(6Z,9Z,12Z)); PC(PGF1alpha/18:3(9Z,12Z,15Z)); PC(PGF1alpha/18:4(6Z,9Z,12Z,15Z)); PC(PGF1alpha/20:0); PC(PGF1alpha/20:1(11Z)); PC(PGF1alpha/20:2(11Z,14Z)); PC(PGF1alpha/20:3(5Z,8Z,11Z)); PC(PGF1alpha/20:3(8Z,11Z,14Z)); PC(PGF1alpha/20:4(5Z,8Z,11Z,14Z)); PC(PGF1alpha/20:4(8Z,11Z,14Z,17Z)); PC(PGF1alpha/20:5(5Z,8Z,11Z,14Z,17Z)); PC(PGF1alpha/22:0); PC(PGF1alpha/22:1(13Z)); PC(PGF1alpha/22:2(13Z,16Z)); PC(PGF1alpha/22:3(10Z,13Z,16Z)); PC(PGF1alpha/22:4(7Z,10Z,13Z,16Z)); PC(PGF1alpha/22:5(4Z,7Z,10Z,13Z,16Z)); PC(PGF1alpha/22:5(7Z,10Z,13Z,16Z,19Z)); PC(PGF1alpha/22:6(4Z,7Z,10Z,13Z,16Z,19Z)); PC(PGF1alpha/24:0); PC(PGF1alpha/24:1(15Z)); PC(PGF1alpha/2:0); PC(PGF1alpha/DiMe(11,3)); PC(PGF1alpha/DiMe(11,5)); PC(PGF1alpha/DiMe(13,5)); PC(PGF1alpha/DiMe(9,3)); PC(PGF1alpha/DiMe(9,5)); PC(PGF1alpha/P-16:0); PC(PGF1alpha/P-18:0); PC(PGF1alpha/P-18:1(11Z)); PC(PGF1alpha/P-18:1(9Z)); PC(PGF2alpha/14:0); PC(PGF2alpha/14:1(9Z)); PC(PGF2alpha/15:0); PC(PGF2alpha/16:0); PC(PGF2alpha/16:1(9Z)); PC(PGF2alpha/17:0); PC(PGF2alpha/18:0); PC(PGF2alpha/18:1(11Z)); PC(PGF2alpha/18:1(9Z)); PC(PGF2alpha/18:2(9Z,12Z)); PC(PGF2alpha/18:3(6Z,9Z,12Z)); PC(PGF2alpha/18:3(9Z,12Z,15Z)); PC(PGF2alpha/18:4(6Z,9Z,12Z,15Z)); PC(PGF2alpha/20:0); PC(PGF2alpha/20:1(11Z)); PC(PGF2alpha/20:2(11Z,14Z)); PC(PGF2alpha/20:3(5Z,8Z,11Z)); PC(PGF2alpha/20:3(8Z,11Z,14Z)); PC(PGF2alpha/20:4(5Z,8Z,11Z,14Z)); PC(PGF2alpha/20:4(8Z,11Z,14Z,17Z)); PC(PGF2alpha/20:5(5Z,8Z,11Z,14Z,17Z)); PC(PGF2alpha/22:0); PC(PGF2alpha/22:1(13Z)); PC(PGF2alpha/22:2(13Z,16Z)); PC(PGF2alpha/22:3(10Z,13Z,16Z)); PC(PGF2alpha/22:4(7Z,10Z,13Z,16Z)); PC(PGF2alpha/22:5(4Z,7Z,10Z,13Z,16Z)); PC(PGF2alpha/22:5(7Z,10Z,13Z,16Z,19Z)); PC(PGF2alpha/22:6(4Z,7Z,10Z,13Z,16Z,19Z)); PC(PGF2alpha/24:0); PC(PGF2alpha/24:1(15Z)); PC(PGF2alpha/2:0); PC(PGF2alpha/DiMe(11,3)); PC(PGF2alpha/DiMe(11,5)); PC(PGF2alpha/DiMe(13,5)); PC(PGF2alpha/DiMe(9,3)); PC(PGF2alpha/DiMe(9,5)); PC(PGF2alpha/P-16:0); PC(PGF2alpha/P-18:0); PC(PGF2alpha/P-18:1(11Z)); PC(PGF2alpha/P-18:1(9Z)); PC(PGJ2/14:0); PC(PGJ2/14:1(9Z)); PC(PGJ2/15:0); PC(PGJ2/16:0); PC(PGJ2/16:1(9Z)); PC(PGJ2/17:0); PC(PGJ2/18:0); PC(PGJ2/18:1(11Z)); PC(PGJ2/18:1(9Z)); PC(PGJ2/18:2(9Z,12Z)); PC(PGJ2/18:3(6Z,9Z,12Z)); PC(PGJ2/18:3(9Z,12Z,15Z)); PC(PGJ2/18:4(6Z,9Z,12Z,15Z)); PC(PGJ2/20:0); PC(PGJ2/20:1(11Z)); PC(PGJ2/20:2(11Z,14Z)); PC(PGJ2/20:3(5Z,8Z,11Z)); PC(PGJ2/20:3(8Z,11Z,14Z)); PC(PGJ2/20:4(5Z,8Z,11Z,14Z)); PC(PGJ2/20:4(8Z,11Z,14Z,17Z)); PC(PGJ2/20:5(5Z,8Z,11Z,14Z,17Z)); PC(PGJ2/22:0); PC(PGJ2/22:1(13Z)); PC(PGJ2/22:2(13Z,16Z)); PC(PGJ2/22:3(10Z,13Z,16Z)); PC(PGJ2/22:4(7Z,10Z,13Z,16Z)); PC(PGJ2/22:5(4Z,7Z,10Z,13Z,16Z)); PC(PGJ2/22:5(7Z,10Z,13Z,16Z,19Z)); PC(PGJ2/22:6(4Z,7Z,10Z,13Z,16Z,19Z)); PC(PGJ2/24:0); PC(PGJ2/24:1(15Z)); PC(PGJ2/2:0); PC(PGJ2/DiMe(11,3)); PC(PGJ2/DiMe(11,5)); PC(PGJ2/DiMe(13,5)); PC(PGJ2/DiMe(9,3)); PC(PGJ2/DiMe(9,5)); PC(PGJ2/P-16:0); PC(PGJ2/P-18:0); PC(PGJ2/P-18:1(11Z)); PC(PGJ2/P-18:1(9Z)); PC(TXB2/14:0); PC(TXB2/14:1(9Z)); PC(TXB2/15:0); PC(TXB2/16:0); PC(TXB2/16:1(9Z)); PC(TXB2/17:0); PC(TXB2/18:0); PC(TXB2/18:1(11Z)); PC(TXB2/18:1(9Z)); PC(TXB2/18:2(9Z,12Z)); PC(TXB2/18:3(6Z,9Z,12Z)); PC(TXB2/18:3(9Z,12Z,15Z)); PC(TXB2/18:4(6Z,9Z,12Z,15Z)); PC(TXB2/20:0); PC(TXB2/20:1(11Z)); PC(TXB2/20:2(11Z,14Z)); PC(TXB2/20:3(5Z,8Z,11Z)); PC(TXB2/20:3(8Z,11Z,14Z)); PC(TXB2/20:4(5Z,8Z,11Z,14Z)); PC(TXB2/20:4(8Z,11Z,14Z,17Z)); PC(TXB2/20:5(5Z,8Z,11Z,14Z,17Z)); PC(TXB2/22:0); PC(TXB2/22:1(13Z)); PC(TXB2/22:2(13Z,16Z)); PC(TXB2/22:3(10Z,13Z,16Z)); PC(TXB2/22:4(7Z,10Z,13Z,16Z)); PC(TXB2/22:5(4Z,7Z,10Z,13Z,16Z)); PC(TXB2/22:5(7Z,10Z,13Z,16Z,19Z)); PC(TXB2/22:6(4Z,7Z,10Z,13Z,16Z,19Z)); PC(TXB2/24:0); PC(TXB2/24:1(15Z)); PC(TXB2/2:0); PC(TXB2/DiMe(11,3)); PC(TXB2/DiMe(11,5)); PC(TXB2/DiMe(13,5)); PC(TXB2/DiMe(9,3)); PC(TXB2/DiMe(9,5)); PC(TXB2/P-16:0); PC(TXB2/P-18:0); PC(TXB2/P-18:1(11Z)); PC(TXB2/P-18:1(9Z))

Gene Ontology
Biological process: lipid catabolic process
Cellular component: extracellular region
Component: extracellular region
Function: hydrolase activity; calcium ion binding; carboxylesterase activity; phospholipase a2 activity; catalytic activity; binding; hydrolase activity, acting on ester bonds; ion binding; metal ion binding; cation binding
Molecular function: phospholipase A2 activity; calcium ion binding
Process: lipid catabolic process; lipid metabolic process; primary metabolic process; metabolic process

References
PMID 15489334, PMID 15340161, PMID 14516201

Protein: Group XIIB secretory phospholipase A2-like protein (gene PLA2G12B, UniProt Q9BX93, HMDBP00062); also called GXIIB, GXIII sPLA2-like, Group XIII secretory phospholipase A2-like protein, sPLA2-GXIIB (part 10 of 10)